One subsystem of Arnold2014_fum2_Cntl_Loopless_tpt1 (HAHerrmann/FluxSamplingCol0Fum2), a genome-scale metabolic model of Arabidopsis thaliana: 19 reactions and 24 genes.

1. Mal dehydrogenase, EC 1.1.1.82
   Oxaloacetate + Nicotinamide adenine dinucleotide phosphate - reduced => Malate + Nicotinamide adenine dinucleotide phosphate  (cytosol)
   Genes: AT5G58330 Closed in the default model.

2. Mal dehydrogenase, EC 1.1.1.40
   H+, proton + Malate + Nicotinamide adenine dinucleotide phosphate => CO2, carbon dioxide + Pyruvate + Nicotinamide adenine dinucleotide phosphate - reduced  (cytosol)
   Genes: 4*(NADP-ME1 [AT2G19900] or NADP-ME2 [AT5G11670] or NADP-ME3 [AT5G25880]) Closed in the default model.

3. Mal dehydrogenase, EC 1.1.1.82
   Nicotinamide adenine dinucleotide phosphate - reduced + H+, proton + Oxaloacetate => Nicotinamide adenine dinucleotide phosphate + Malate  (mitochondrion)
   Genes: AT5G58330

4. iCit dehydrogenase, EC 1.1.1.42
   Nicotinamide adenine dinucleotide phosphate + Isocitrate => CO2, carbon dioxide + Nicotinamide adenine dinucleotide phosphate - reduced + alpha-Ketoglutarate, 2-Oxoglutarate  (mitochondrion)
   Genes: AT5G14590 Closed in the default model.

5. Pyr phosphate dikinase, EC 2.7.9.1
   Pyruvate + Adenosine triphosphate + Orthophosphate <=> Phosphoenolpyruvate + Adenosine 5-phosphate + Diphosphate, Pyrophosphate + 2 H+, proton  (chloroplast)
   Genes: PPDK [AT4G15530]

6. Mal dehydrogenase, EC 1.1.1.82
   Nicotinamide adenine dinucleotide phosphate - reduced + H+, proton + Oxaloacetate => Malate + Nicotinamide adenine dinucleotide phosphate  (chloroplast)
   Genes: AT5G58330 Closed in the default model.

7. Mal dehydrogenase, EC 1.1.1.40
   Malate + Nicotinamide adenine dinucleotide phosphate => Nicotinamide adenine dinucleotide phosphate - reduced + Pyruvate + CO2, carbon dioxide  (chloroplast)
   Genes: 4*(NADP-ME2 [AT5G11670] or NADP-ME3 [AT5G25880] or NADP-ME4 [AT1G79750]) Closed in the default model.

8. Mal dehydrogenase, EC 1.1.1.37
   Nicotinamide adenine dinucleotide + Malate => Nicotinamide adenine dinucleotide - reduced + H+, proton + Oxaloacetate  (chloroplast)
   Genes: mMDH1 [AT1G53240] or MDH [AT3G47520] or PMDH1 [AT2G22780] or c-NAD-MDH1 [AT1G04410] or PMDH2 [AT5G09660] Closed in the default model.

9. Cit synthase, EC 2.3.3.1
   Acetyl-Coenzyme A + Oxaloacetate + H2O, water => Coenzyme A + Citrate + H+, proton  (chloroplast)
   Genes: ATCS [AT2G44350] Closed in the default model.

10. Aconitase dehydration, EC 4.2.1.3
   Citrate => H2O, water + cis-Aconitate  (chloroplast)
   Genes: ACO3 [AT2G05710] or ACO2 [AT4G26970] Closed in the default model.

11. Aconitase hydration, EC 4.2.1.3
   cis-Aconitate + H2O, water => Isocitrate  (chloroplast)
   Genes: ACO3 [AT2G05710] or ACO2 [AT4G26970] Closed in the default model.

12. iCit dehydrogenase, EC 1.1.1.42
   Nicotinamide adenine dinucleotide phosphate + Isocitrate => Nicotinamide adenine dinucleotide phosphate - reduced + CO2, carbon dioxide + alpha-Ketoglutarate, 2-Oxoglutarate  (chloroplast)
   Genes: cICDH [AT1G65930] or AT5G14590 or ICDH [AT1G54340] Closed in the default model.

13. Cit synthase, EC 2.3.3.1
   H2O, water + Acetyl-Coenzyme A + Oxaloacetate => H+, proton + Citrate + Coenzyme A  (cytosol)
   Genes: CSY2 [AT3G58750] or CSY3 [AT2G42790] Closed in the default model.

14. Aconitase dehydration, EC 4.2.1.3
   Citrate => H2O, water + cis-Aconitate  (cytosol)
   Genes: ACO1 [AT4G35830] or ACO3 [AT2G05710] or ACO2 [AT4G26970]

15. Aconitase hydration, EC 4.2.1.3
   cis-Aconitate + H2O, water => Isocitrate  (cytosol)
   Genes: ACO1 [AT4G35830] or ACO3 [AT2G05710] or ACO2 [AT4G26970] Closed in the default model.

16. iCit dehydrogenase, EC 1.1.1.41
   H+, proton + Nicotinamide adenine dinucleotide + Isocitrate => alpha-Ketoglutarate, 2-Oxoglutarate + CO2, carbon dioxide + Nicotinamide adenine dinucleotide - reduced  (cytosol)
   Genes: IDH-IV [AT1G32480] Closed in the default model.

17. iCit dehydrogenase, EC 1.1.1.42
   H+, proton + Nicotinamide adenine dinucleotide phosphate + Isocitrate => alpha-Ketoglutarate, 2-Oxoglutarate + CO2, carbon dioxide + Nicotinamide adenine dinucleotide phosphate - reduced  (cytosol)
   Genes: cICDH [AT1G65930]

18. iCit lyase, EC 4.1.3.1
   Isocitrate => Succinate + Glyoxylate  (cytosol)
   Genes: ICL [AT3G21720] Closed in the default model.

19. Mal synthase, EC 2.3.3.9
   Glyoxylate + H2O, water + Acetyl-Coenzyme A => Malate + H+, proton + Coenzyme A  (cytosol)
   Genes: MLS [AT5G03860] Closed in the default model.

Subsystem: pyruvate metabolism